Lysine biosynthesis in Weissella confusa
Subsystem of Weissella_confusa_MAG_01__testmultiplegenomes_RAST_fbamodel_SEED_model (TheMEMOLab/SalmonMicrobialGenomeAtlas_SMGA), a genome-scale metabolic model of Weissella confusa. It holds 6 reactions and 4 genes.
The model file names no subsystems; reactions are grouped by the subsystem or pathway that their identifiers have in BiGG, VMH, KEGG or MetaCyc, so a group may be only a fragment of its pathway.

- 2-Oxoglutarate + N-acetyl-LL-2,6-diaminopimelate <=> L-Glutamate + L-2-Acetamido-6-oxopimelate in the cytosol_0. Acetyl-L,L-diaminopimelate aminotransferase (EC 2.6.1.-), encoded by Weissella_confusa_MAG_01__testmultiplegenomes.RAST.CDS.163.
- L-2-Amino-6-oxopimelate => H2O + H+ + tetrahydrodipicolinate in the cytosol_0. rxn03012 (EC 3.5.99.-), encoded by unknown gene.
- H+ + meso-2,6-Diaminopimelate => CO2 + L-Lysine in the cytosol_0. meso 2 6 diaminoheptanedioate carboxy lyase L lysine forming (EC 4.1.1.20), encoded by Weissella_confusa_MAG_01__testmultiplegenomes.RAST.CDS.18.
- H2O + N-Succinyl-L-2,6-diaminopimelate <=> Succinate + LL-2,6-Diaminopimelate in the cytosol_0. N-Succinyl-LL-2,6-diaminoheptanedioate amidohydrolase (EC 3.5.1.18), encoded by Weissella_confusa_MAG_01__testmultiplegenomes.RAST.CDS.1232.
- UDP-N-acetylmuramoyl-L-alanyl-D-glutamate + ATP + meso-2,6-Diaminopimelate => Phosphate + H+ + UDP-N-acetylmuramoyl-L-alanyl-D-gamma-glutamyl-meso-2-6-diaminopimelate + ADP in the cytosol_0. UDP N acetylmuramoyl L alanyl D glutamate L meso 2 6 diaminoheptanedioate gamma ligase ADP forming (EC 6.3.2.13), encoded by unknown gene.
- ATP + Ala-Ala + UDP-N-acetylmuramoyl-L-alanyl-D-gamma-glutamyl-meso-2-6-diaminopimelate => ADP + Phosphate + H+ + UDP-N-acetylmuramoyl-L-alanyl-D-glutamyl-6-carboxy-L-lysyl-D-alanyl- D-alanine in the cytosol_0. UDP N acetylmuramoyl L alanyl D glutamyl meso 2 6 diaminoheptanedioate D alanyl D alanine ligaseADP forming (EC 6.3.2.10, 6.3.2.15), encoded by Weissella_confusa_MAG_01__testmultiplegenomes.RAST.CDS.477.

Genes: Weissella_confusa_MAG_01__testmultiplegenomes.RAST.CDS.163, Weissella_confusa_MAG_01__testmultiplegenomes.RAST.CDS.18, Weissella_confusa_MAG_01__testmultiplegenomes.RAST.CDS.477, Weissella_confusa_MAG_01__testmultiplegenomes.RAST.CDS.1232